Pathway: Styrene degradation - Pseudoalteromonas sp. A25
KEGG pathway psaz00643
Organism: Pseudoalteromonas sp. A25 (Prokaryotes > Bacteria > other Gammaproteobacteria > Pseudoalteromonas)
Derived from the reference map by orthology, which does not show that the pathway is active here.
Class: Metabolism > Xenobiotics biodegradation and metabolism

## Reactions
  Homogentisate => 4-Maleylacetoacetate. Homogentisate + Oxygen <=> 4-Maleylacetoacetate (R02519, EC 1.13.11.5). Catalysed by homogentisate 1,2-dioxygenase: hmgA_1 (PA25_34050).
  4-Maleylacetoacetate <=> 4-Fumarylacetoacetate (R03181, EC 5.2.1.2). Catalysed by maleylacetoacetate isomerase: hmgA_2 (PA25_34060).
  4-Fumarylacetoacetate => Fumarate + Acetoacetate. Acetoacetate + Fumarate <=> 4-Fumarylacetoacetate + H2O (R01364, EC 3.7.1.2). Catalysed by fumarylacetoacetase: fahA (PA25_08260).
  Acrylamide => Acrylic acid. Acrylic acid + Ammonia <=> Acrylamide + H2O (R05551, EC 3.5.1.4). Catalysed by amidase: gatAX (PA25_39180).
  2-Phenylacetamide => Phenylacetic acid. 2-Phenylacetamide + H2O <=> Phenylacetic acid + Ammonia (R02540, EC 3.5.1.4). Catalysed by amidase: gatAX.
